glycerol degradation I in Dehalobacter restrictus
Subsystem of Dehalobacter restrictus SAD (LMSE/Dehalobacter_modelling), a genome-scale metabolic model of Dehalobacter restrictus. It holds 1 reaction.
The model file names no subsystems; reactions are grouped by the subsystem or pathway that their identifiers have in BiGG, VMH, KEGG or MetaCyc, so a group may be only a fragment of its pathway.

Boundary reactions, extracellular space, closed by default: Glycerol.